One subsystem of iYLI647 (erik40021/Modeling_iGEM), a genome-scale metabolic model of an organism or community that the file does not name: 35 reactions.

1. Choline kinase, EC 2.7.1.32
   ATP + Choline -> H + ADP + Choline_phosphate  (cytoplasm)

2. choline phosphate cytididyltransferase, EC 2.7.7.15
   H + Choline_phosphate + CTP -> Diphosphate + CDPcholine  (cytoplasm)

3. diacylglycerol cholinephosphotransferase yeast specific
   CDPcholine + 0.01 1 2 Diacylglycerol yeast specific -> H + CMP + 0.01 Phosphatidylcholine yeast specific  (cytoplasm)

4. CDP Diacylglycerol synthetase yeast specific mitochondrial
   H + CTP + 0.01 Phosphatidate yeast specific <-> Diphosphate + 0.01 CDPdiacylglycerol yeast specific  (mitochondrion)

5. CDP diacylglycerol serine O phosphatidyltransferae yeast specific mitochondrial
   0.01 CDPdiacylglycerol yeast specific + Glycerol 3 phosphate <-> H + CMP + 0.01 Phosphatidylglycerophosphate yeast specific  (mitochondrion)

6. phosphatidylglycerol phosphate phosphatase A yeast specific mitochondrial
   H2O + 0.01 Phosphatidylglycerophosphate yeast specific -> Phosphate + 0.01 Phosphatidylglycerol yeast specific  (mitochondrion)

7. cardiolipin synthase yeast specific mitochondrial
   0.01 CDPdiacylglycerol yeast specific + 0.01 Phosphatidylglycerol yeast specific -> H + CMP + 0.01 Cardiolipin yeast specific  (mitochondrion)

8. phosphatidylserine synthase yeast specific mitochondrial
   0.01 CDPdiacylglycerol yeast specific + L_Serine <-> H + CMP + 0.01 phosphatidylserine yeast specific  (mitochondrion)

9. phosphatidylserine decarboxylase yeast specific mitochondrial
   H + 0.01 phosphatidylserine yeast specific -> CO2 + 0.01 phosphatidylethanolamine yeast specific  (mitochondrion)

10. Ethanolamine kinase, EC 2.7.1.82
   ATP + Ethanolamine -> H + ADP + Ethanolamine_phosphate  (cytoplasm)

11. phosphoethanolamine cytidyltransferase, EC 2.7.7.14
   H + CTP + Ethanolamine_phosphate -> Diphosphate + CDPethanolamine  (cytoplasm)

12. Ethanolaminephosphotransferase yeast specific
   0.01 1 2 Diacylglycerol yeast specific + CDPethanolamine <-> H + CMP + 0.01 phosphatidylethanolamine yeast specific  (cytoplasm)

13. phosphatidylethanolamine N methyltransferase yeast specific
   S Adenosyl L methionine + 0.01 phosphatidylethanolamine yeast specific -> H + S Adenosyl L homocysteine + 0.01 Phosphatidyl N methylethanolamine yeast specific  (cytoplasm)

14. methylene fatty acyl phospholipid synthase yeast specific
   S Adenosyl L methionine + 0.01 Phosphatidyl N methylethanolamine yeast specific -> H + S Adenosyl L homocysteine + 0.01 Phosphatidyl N dimethylethanolamine  (cytoplasm)

15. Phosphatidyl N methylethanolamine N methyltransferase yeast specific
   S Adenosyl L methionine + 0.01 Phosphatidyl N dimethylethanolamine -> H + S Adenosyl L homocysteine + 0.01 Phosphatidylcholine yeast specific  (cytoplasm)

16. glycerol 3 phosphate acyltransferase glycerone phosphate yeast specific
   0.27 Palmitoyl CoA n C160CoA + 0.17 Hexadecenoyl CoA n C161CoA + 0.05 Stearoyl CoA n C180CoA + 0.24 Octadecenoyl CoA n C181CoA + 0.09 Octadecynoyl CoA n C182CoA + 0.02 Decanoyl CoA n C100CoA + 0.06 Dodecanoyl CoA n C120CoA + 0.1 Tetradecanoyl CoA n C140CoA + Dihydroxyacetone_phosphate -> Coenzyme_A + 0.01 1 Acyl glycerone 3 phosphate yeast specific  (cytoplasm)

17. acyldihydroxyacetonephosphate reductase yeast specific
   H + Nicotinamide adenine dinucleotide phosphate reduced + 0.01 1 Acyl glycerone 3 phosphate yeast specific -> NADP+ + 0.01 1 Acyl sn glycerol 3 phosphate  (cytoplasm)

18. 1 Acyl glycerol 3 phosphate acyltransferase yeast specific
   0.01 1 Acyl sn glycerol 3 phosphate + 0.27 Palmitoyl CoA n C160CoA + 0.17 Hexadecenoyl CoA n C161CoA + 0.05 Stearoyl CoA n C180CoA + 0.24 Octadecenoyl CoA n C181CoA + 0.09 Octadecynoyl CoA n C182CoA + 0.02 Decanoyl CoA n C100CoA + 0.06 Dodecanoyl CoA n C120CoA + 0.1 Tetradecanoyl CoA n C140CoA -> Coenzyme_A + 0.01 Phosphatidate yeast specific  (cytoplasm)

19. diacylglycerol pyrophosphate phosphatase yeast specific
   H2O + 0.01 Phosphatidate yeast specific -> Phosphate + 0.01 1 2 Diacylglycerol yeast specific  (cytoplasm)

20. CDP Diacylglycerol synthetase yeast specific
   H + 0.01 Phosphatidate yeast specific + CTP <-> Diphosphate + 0.01 CDPdiacylglycerol yeast specific  (cytoplasm)

21. phosphatidylinositol synthase yeast specific
   myo + 0.01 CDPdiacylglycerol yeast specific -> H + CMP + 0.01 phosphatidyl 1D myo inositol yeast specific  (cytoplasm)

22. 1 phosphatidylinositol 3 kinase yeast specific
   ATP + 0.01 phosphatidyl 1D myo inositol yeast specific -> H + ADP + 0.01 phosphatidyl 1D myo 3 inositol yeast specific  (cytoplasm)

23. phosphatidylinositol 3 phosphate 4 kinase yeast specific
   ATP + 0.01 phosphatidyl 1D myo 3 inositol yeast specific -> H + ADP + 0.01 phosphatidyl 1D myo inositol 3 4 bisphosphate yeast specific  (cytoplasm)

24. phosphatidylinositol 4 kinase yeast specific
   ATP + 0.01 phosphatidyl 1D myo inositol yeast specific -> H + ADP + 0.01 phosphatidyl 1D myo 4 inositol yeast specific  (cytoplasm)

25. phosphatidylinositol 4 phosphate 5 kinase yeast specfic
   ATP + 0.01 phosphatidyl 1D myo 4 inositol yeast specific -> H + ADP + 0.01 1 Phosphatidyl D myo inositol 4 5 bisphosphate yeast specific  (cytoplasm)

26. 1 phosphatidylinositol 4 5 bisphosphate phosphodiesterase yeast specific
   H2O + 0.01 1 Phosphatidyl D myo inositol 4 5 bisphosphate yeast specific -> H + 0.01 1 2 Diacylglycerol yeast specific + 1D myo Inositol 1 4 5 trisphosphate  (cytoplasm)

27. phosphatidylserine synthase yeast specific
   L_Serine + 0.01 CDPdiacylglycerol yeast specific <-> H + CMP + 0.01 phosphatidylserine yeast specific  (cytoplasm)

28. phosphatidate kinase yeast specific
   ATP + 0.01 Phosphatidate yeast specific -> ADP + 0.01 diacylglycerol pyrophosphate yeast specific  (cytoplasm)

29. lipid phosphate phosphatase yeast specific
   H2O + 0.01 diacylglycerol pyrophosphate yeast specific -> H + Phosphate + 0.01 Phosphatidate yeast specific  (cytoplasm)

30. glycerol 3 phosphate acyltransferase glycerol 3 phosphate yeast specific
   0.27 Palmitoyl CoA n C160CoA + 0.17 Hexadecenoyl CoA n C161CoA + 0.05 Stearoyl CoA n C180CoA + 0.24 Octadecenoyl CoA n C181CoA + 0.09 Octadecynoyl CoA n C182CoA + 0.02 Decanoyl CoA n C100CoA + 0.06 Dodecanoyl CoA n C120CoA + 0.1 Tetradecanoyl CoA n C140CoA + Glycerol 3 phosphate -> Coenzyme_A + 0.01 1 Acyl sn glycerol 3 phosphate  (cytoplasm)

31. myo Inositol 1 phosphate synthase, EC 5.5.1.4
   D Glucose 6 phosphate -> 1D myo Inositol 1 phosphate  (cytoplasm)

32. myo inositol 1 phosphatase, EC 3.1.3.25
   H2O + 1D myo Inositol 1 phosphate -> Phosphate + myo  (cytoplasm)

33. phosphatidylinositol 4 kinase nuclear yeast specifc
   ATP + 0.01 phosphatidyl 1D myo inositol yeast specific -> H + ADP + 0.01 phosphatidyl 1D myo 4 inositol yeast specific  (nucleus)

34. phosphatidylserine decarboxylase yeast specific Golgi
   H + 0.01 phosphatidylserine yeast specific -> CO2 + 0.01 phosphatidylethanolamine yeast specific  (Golgi)

35. phosphatidylserine decarboxylase yeast specific vacuolar
   H + 0.01 phosphatidylserine yeast specific -> CO2 + 0.01 phosphatidylethanolamine yeast specific  (vacuole)

Subsystem: Phospholipid Biosynthesis